Terpenoid backbone biosynthesis in Lactobacillus rhamnosus HN001
Subsystem of AGORA2 Lactobacillus rhamnosus HN001, a genome-scale metabolic model of Lactobacillus rhamnosus HN001, version 2.01. It holds 8 reactions and 7 genes.
Reactions are grouped by the subsystem they have in other AGORA2 strains.

1. 4-(cytidine 5-diphospho)-2-C-methyl-D-erythritol kinase, EC 2.7.1.148
   4-(cytidine 5-diphospho)-2-C-methyl-D-erythritol + ATP → 2-phospho-4-(cytidine 5-diphospho)-2-C-methyl-D-erythritol + ADP + H+  (cytoplasm)
   Genes: LRH_RS08635

2. geranylgeranyltranstransferase, EC 2.5.1.81
   2-trans,6-trans,10-trans-geranylgeranyl diphosphate(3-) + Isopentenyl diphosphate → all-trans-Pentaprenyl diphosphate + Diphosphate  (cytoplasm)
   Genes: LRH_RS10715 or LRH_RS05415 or LRH_RS05410

3. trans-pentaprenyltranstransferase, EC 2.5.1.90
   Isopentenyl diphosphate + all-trans-Pentaprenyl diphosphate → all-trans-Hexaprenyl diphosphate + Diphosphate  (cytoplasm)
   Genes: LRH_RS05415 or LRH_RS10715 or LRH_RS05410

4. trans-hexaprenyltranstransferase, EC 2.5.1.30
   all-trans-Hexaprenyl diphosphate + Isopentenyl diphosphate → all-trans-Heptaprenyl diphosphate + Diphosphate  (cytoplasm)
   Genes: (LRH_RS05415 or LRH_RS10715) and LRH_RS05410

5. all-trans-Heptaprenyltransferase, EC 2.5.1.90
   all-trans-Heptaprenyl diphosphate + Isopentenyl diphosphate → all-trans-Octaprenyl diphosphate + Diphosphate  (cytoplasm)

6. Hexaprenyl-pyrophosphate-synthase, EC 2.5.1.83
   Farnesyl diphosphate + 3 Isopentenyl diphosphate → all-trans-Hexaprenyl diphosphate + 3 Diphosphate  (cytoplasm)

7. dimethylallyl-diphosphate:leachianone-G 2-dimethylallyltransferase
   Dimethylallyl diphosphate + Leachianone G ⇌ Diphosphate + Sophoraflavanone G  (cytoplasm)
   Genes: LRH_RS11850

8. S-prenyl-L-cysteine:oxygen oxidoreductase
   H2O + O2 + Prenyl-L-cysteine → L-cysteine + Hydrogen peroxide + Prenal  (cytoplasm)
   Genes: WP_031546023.1 or WP_005686401.1